One subsystem of 1950565.0 (lanl/friendlyNets), a genome-scale metabolic model of Bacteroidales bacterium UBA4318: 3 reactions and 3 genes.
The model file names no subsystems; reactions are grouped by the subsystem or pathway that their identifiers have in BiGG, VMH, KEGG or MetaCyc, so a group may be only a fragment of its pathway.

1. RXN-11481, EC 4.2.1.59
   3-hydroxypimeloyl-ACP-methyl-esters => Enoylpimeloyl-ACP-methyl-esters + H2O  (cytosol)
   Genes: MDA3822730.1 or MDA3821339.1

2. 3-oxo-glutaryl-[acp] methyl ester synthase
   Malonyl-acp-methyl-ester + Malonyl-acyl-carrierprotein- <=> 3-Ketoglutaryl-ACP-methyl-ester + CO2 + ACP  (cytosol)
   Genes: MDA3823424.1

3. RXN-11477, EC 4.2.1.59
   3-Hydroxyglutaryl-ACP-methyl-ester => Enoylglutaryl-ACP-methyl-esters + H2O  (cytosol)
   Genes: MDA3822730.1 or MDA3821339.1

Genes: MDA3822730.1, MDA3821339.1, MDA3823424.1

Subsystem: biotin biosynthesis I